Metabolic pathways - Daucus carota (carrot) (part 4 of 13)
KEGG pathway dcr01100
Organism: Daucus carota (carrot) (Eukaryotes > Plants > Eudicots > Parsley family)
The steps and any description are KEGG's general ones. This genome's genes are matched to them by orthology.

[Gibberellin A4/A1 biosynthesis, plants, GA12/GA53 => GA4/GA1 (module M00928, complete in this genome)]
6) Gibberellin A44 diacid <=> Gibberellin A19. Gibberellin A44 diacid + 2-Oxoglutarate + Oxygen <=> Gibberellin A19 + Succinate + CO2 + H2O (R03806, EC 1.14.11.12). Catalysed by gibberellin-44 dioxygenase: 108194490, 108199249, 108209173, 108211853, 108211967, 108217856, 108219976.
7) Gibberellin A19 <=> Gibberellin A20. Gibberellin A19 + 2 2-Oxoglutarate + 2 Oxygen <=> Gibberellin A20 + 3 CO2 + 2 Succinate + H2O (R03807, EC 1.14.11.12). Catalysed by gibberellin-44 dioxygenase: 108194490, 108199249, 108209173, 108211853, 108211967, 108217856, 108219976.
8) Gibberellin A20 <=> Gibberellin A1. Gibberellin A20 + 2-Oxoglutarate + Oxygen <=> Gibberellin A1 + Succinate + CO2 (R03009, EC 1.14.11.15). Catalysed by gibberellin 3beta-dioxygenase: 108195611, 108222193, 108225406, 108225698, 108226780.

[Shikimate pathway, phosphoenolpyruvate + erythrose-4P => chorismate (module M00022, complete in this genome)]
1) Phosphoenolpyruvate + D-Erythrose 4-phosphate <=> 2-Dehydro-3-deoxy-D-arabino-heptonate 7-phosphate. Phosphoenolpyruvate + D-Erythrose 4-phosphate + H2O <=> 2-Dehydro-3-deoxy-D-arabino-heptonate 7-phosphate + Orthophosphate (R01826, EC 2.5.1.54). Catalysed by 3-deoxy-7-phosphoheptulonate synthase: 108214600, 108218443, 108223353.
2) 2-Dehydro-3-deoxy-D-arabino-heptonate 7-phosphate <=> 3-Dehydroquinate. 2-Dehydro-3-deoxy-D-arabino-heptonate 7-phosphate <=> 3-Dehydroquinate + Orthophosphate (R03083, EC 4.2.3.4). Catalysed by 3-dehydroquinate synthase: 108225334, 108228166.
3) 3-Dehydroquinate <=> 3-Dehydroshikimate. 3-Dehydroquinate <=> 3-Dehydroshikimate + H2O (R03084, EC 4.2.1.10). Catalysed by 3-dehydroquinate dehydratase / shikimate dehydrogenase: 108197089, 108202931, 108204867, 108206321.
4) 3-Dehydroshikimate <=> Shikimate. Shikimate + NADP+ <=> 3-Dehydroshikimate + NADPH + H+ (R02413, EC 1.1.1.25). Catalysed by 3-dehydroquinate dehydratase / shikimate dehydrogenase: 108197089, 108202931, 108204867, 108206321.
5) Shikimate <=> Shikimate 3-phosphate. ATP + Shikimate <=> ADP + Shikimate 3-phosphate (R02412, EC 2.7.1.71). Catalysed by shikimate kinase: 108204238.
6) Shikimate 3-phosphate <=> 5-O-(1-Carboxyvinyl)-3-phosphoshikimate. Phosphoenolpyruvate + Shikimate 3-phosphate <=> Orthophosphate + 5-O-(1-Carboxyvinyl)-3-phosphoshikimate (R03460, EC 2.5.1.19). Catalysed by 3-phosphoshikimate 1-carboxyvinyltransferase: 108209808.
7) 5-O-(1-Carboxyvinyl)-3-phosphoshikimate <=> Chorismate. 5-O-(1-Carboxyvinyl)-3-phosphoshikimate <=> Chorismate + Orthophosphate (R01714, EC 4.2.3.5). Catalysed by chorismate synthase: 108213327, 108219299.

[Castasterone biosynthesis, plants, campesterol => castasterone (module M00371, complete in this genome)]
1) Campesterol <=> 22alpha-Hydroxy-campesterol. Campesterol + Oxygen + [Reduced NADPH---hemoprotein reductase] <=> 22alpha-Hydroxy-campesterol + [Oxidized NADPH---hemoprotein reductase] + H2O (R07445, EC 1.14.14.178). Catalysed by steroid 22S-hydroxylase: 108220768; steroid 22S-hydroxylase: 108221483, 108224415, 108227649.
2) 22alpha-Hydroxy-campesterol <=> (22S)-22-Hydroxycampest-4-en-3-one. 22alpha-Hydroxy-campesterol + [Reduced NADPH---hemoprotein reductase] + Oxygen <=> (22S)-22-Hydroxycampest-4-en-3-one + [Oxidized NADPH---hemoprotein reductase] + 2 H2O (R07446, EC 1.14.19.79). Catalysed by 3beta,22alpha-dihydroxysteroid 3-dehydrogenase: 108210725.
3) (22S)-22-Hydroxycampest-4-en-3-one <=> 22alpha-Hydroxy-5alpha-campestan-3-one. (22S)-22-Hydroxycampest-4-en-3-one + NADPH + H+ <=> 22alpha-Hydroxy-5alpha-campestan-3-one + NADP+ (R07447, EC 1.3.1.22). Catalysed by steroid 5-alpha-reductase: 108217691.
4) 22alpha-Hydroxy-5alpha-campestan-3-one <=> 3-Dehydro-6-deoxoteasterone. 22alpha-Hydroxy-5alpha-campestan-3-one + [Reduced NADPH---hemoprotein reductase] + Oxygen <=> 3-Dehydro-6-deoxoteasterone + [Oxidized NADPH---hemoprotein reductase] + H2O (R07791, EC 1.14.14.147). Catalysed by 3-epi-6-deoxocathasterone 23-monooxygenase: 108219828; 3-epi-6-deoxocathasterone 23-monooxygenase: 108220552.
5) 3-Dehydro-6-deoxoteasterone <=> 6-Deoxotyphasterol. Reaction R07473. No gene is listed for this step.
6) 6-Deoxotyphasterol <=> 6-Deoxocastasterone. 6-Deoxotyphasterol + NADPH + H+ + Oxygen <=> 6-Deoxocastasterone + NADP+ + H2O (R07474, EC 1.14.-.-). Catalysed by typhasterol/6-deoxotyphasterol 2alpha-hydroxylase: 108209078, 108219757, 108221888, 108222142.
7) 6-Deoxocastasterone <=> 6alpha-Hydroxycastasterone. 6-Deoxocastasterone + Oxygen + [Reduced NADPH---hemoprotein reductase] <=> 6alpha-Hydroxycastasterone + H2O + [Oxidized NADPH---hemoprotein reductase] (R07450, EC 1.14.14.179). Catalysed by brassinosteroid 6-oxygenase: 108193941, 108194607, 108213230.
8) 6alpha-Hydroxycastasterone <=> Castasterone. 6alpha-Hydroxycastasterone + Oxygen + [Reduced NADPH---hemoprotein reductase] <=> Castasterone + 2 H2O + [Oxidized NADPH---hemoprotein reductase] (R07451, EC 1.14.14.179). Catalysed by brassinosteroid 6-oxygenase: 108193941, 108194607, 108213230.

[C5 isoprenoid biosynthesis, mevalonate pathway (module M00095, complete in this genome)]
1) Acetyl-CoA <=> Acetoacetyl-CoA. Reaction R00238 (108210032, 108222890, 108224323, 108199687, 108205300), as in step 28 of module M00087.
2) Acetoacetyl-CoA + Acetyl-CoA <=> (S)-3-Hydroxy-3-methylglutaryl-CoA. (S)-3-Hydroxy-3-methylglutaryl-CoA + CoA <=> Acetyl-CoA + H2O + Acetoacetyl-CoA (R01978, EC 2.3.3.10). Catalysed by hydroxymethylglutaryl-CoA synthase: 108210207.
3) (S)-3-Hydroxy-3-methylglutaryl-CoA <=> (R)-Mevalonate. (R)-Mevalonate + CoA + 2 NADP+ <=> (S)-3-Hydroxy-3-methylglutaryl-CoA + 2 NADPH + 2 H+ (R02082, EC 1.1.1.34). Catalysed by hydroxymethylglutaryl-CoA reductase (NADPH): 108211606, 108221269, 108223417.
4) (R)-Mevalonate <=> (R)-5-Phosphomevalonate. ATP + (R)-Mevalonate <=> ADP + (R)-5-Phosphomevalonate (R02245, EC 2.7.1.36). Catalysed by mevalonate kinase: 108200591.
5) (R)-5-Phosphomevalonate <=> (R)-5-Diphosphomevalonate. ATP + (R)-5-Phosphomevalonate <=> ADP + (R)-5-Diphosphomevalonate (R03245, EC 2.7.4.2). Catalysed by phosphomevalonate kinase: 108199769, 108204952.
6) (R)-5-Diphosphomevalonate <=> Isopentenyl diphosphate. ATP + (R)-5-Diphosphomevalonate <=> ADP + Orthophosphate + Isopentenyl diphosphate + CO2 (R01121, EC 4.1.1.33). Catalysed by diphosphomevalonate decarboxylase: 108207559.
7) Isopentenyl diphosphate <=> Dimethylallyl diphosphate. Reaction R01123 (108215692), as in step 8 of module M00096.

[Tryptophan biosynthesis, chorismate => tryptophan (module M00023, complete in this genome)]
1) Chorismate <=> Anthranilate. Chorismate + Ammonia <=> Anthranilate + Pyruvate + H2O (R00985, EC 4.1.3.27). Catalysed by anthranilate synthase component I: 108211840, 108223573, 108223891; anthranilate synthase component II: 108199427. Alternatively: Chorismate + L-Glutamine <=> Anthranilate + Pyruvate + L-Glutamate (R00986, EC 4.1.3.27). Catalysed by anthranilate synthase component I: 108211840, 108223573, 108223891; anthranilate synthase component II: 108199427.
2) Anthranilate <=> N-(5-Phospho-D-ribosyl)anthranilate. N-(5-Phospho-D-ribosyl)anthranilate + Diphosphate <=> Anthranilate + 5-Phospho-alpha-D-ribose 1-diphosphate (R01073, EC 2.4.2.18). Catalysed by anthranilate phosphoribosyltransferase: 108222879, 108225035.
3) N-(5-Phospho-D-ribosyl)anthranilate <=> 1-(2-Carboxyphenylamino)-1-deoxy-D-ribulose 5-phosphate (R03509, EC 5.3.1.24). Catalysed by phosphoribosylanthranilate isomerase: 108193442.
4) 1-(2-Carboxyphenylamino)-1-deoxy-D-ribulose 5-phosphate <=> Indoleglycerol phosphate. 1-(2-Carboxyphenylamino)-1-deoxy-D-ribulose 5-phosphate <=> Indoleglycerol phosphate + CO2 + H2O (R03508, EC 4.1.1.48). Catalysed by indole-3-glycerol phosphate synthase: 108220182.
5) Indoleglycerol phosphate <=> L-Tryptophan. L-Serine + Indoleglycerol phosphate <=> L-Tryptophan + D-Glyceraldehyde 3-phosphate + H2O (R02722, EC 4.2.1.20). Catalysed by tryptophan synthase alpha chain: 108204171; tryptophan synthase beta chain: 108215065, 108225922, 108226585; tryptophan synthase beta chain: 108206078.

[Ornithine biosynthesis, glutamate => ornithine (module M00028, complete in this genome)]
1) L-Glutamate <=> N-Acetyl-L-glutamate. Acetyl-CoA + L-Glutamate <=> CoA + N-Acetyl-L-glutamate (R00259, EC 2.3.1.1). Catalysed by glutamate N-acetyltransferase / amino-acid N-acetyltransferase: 108210510; amino-acid N-acetyltransferase: 108196800.
2) N-Acetyl-L-glutamate <=> N-Acetyl-L-glutamate 5-phosphate. ATP + N-Acetyl-L-glutamate <=> ADP + N-Acetyl-L-glutamate 5-phosphate (R02649, EC 2.7.2.8). Catalysed by acetylglutamate kinase: 108203023, 108224333.
3) N-Acetyl-L-glutamate 5-phosphate <=> N-Acetyl-L-glutamate 5-semialdehyde. N-Acetyl-L-glutamate 5-semialdehyde + Orthophosphate + NADP+ <=> N-Acetyl-L-glutamate 5-phosphate + NADPH + H+ (R03443, EC 1.2.1.38). Catalysed by N-acetyl-gamma-glutamyl-phosphate reductase: 108225752.
4) N-Acetyl-L-glutamate 5-semialdehyde <=> N-Acetylornithine. N-Acetylornithine + 2-Oxoglutarate <=> N-Acetyl-L-glutamate 5-semialdehyde + L-Glutamate (R02283, EC 2.6.1.11). Catalysed by acetylornithine aminotransferase: 108221959.
5) N-Acetylornithine <=> L-Ornithine. N-Acetylornithine + H2O <=> Acetate + L-Ornithine (R00669, EC 3.5.1.14, 3.5.1.16). Catalysed by acetylornithine deacetylase: 108192319; aminoacylase: 108197289, 108221895, 108224269. Alternatively: N-Acetylornithine + L-Glutamate <=> L-Ornithine + N-Acetyl-L-glutamate (R02282, EC 2.3.1.35). Catalysed by glutamate N-acetyltransferase / amino-acid N-acetyltransferase: 108210510.

[Pyrimidine degradation, uracil => beta-alanine, thymine => 3-aminoisobutanoate (module M00046, complete in this genome)]
1) Uracil <=> 5,6-Dihydrouracil. 5,6-Dihydrouracil + NADP+ <=> Uracil + NADPH + H+ (R00978, EC 1.3.1.2). Catalysed by dihydropyrimidine dehydrogenase (NADP+): 108204559.
2) 5,6-Dihydrouracil <=> 3-Ureidopropionate. 5,6-Dihydrouracil + H2O <=> 3-Ureidopropionate (R02269, EC 3.5.2.2). Catalysed by dihydropyrimidinase: 108196693.
3) 3-Ureidopropionate <=> beta-Alanine. 3-Ureidopropionate + H2O <=> beta-Alanine + CO2 + Ammonia (R00905, EC 3.5.1.6). Catalysed by beta-ureidopropionase: 108224577.
4) New starting compound: Thymine <=> (R)-5,6-Dihydrothymine. (R)-5,6-Dihydrothymine + NADP+ <=> Thymine + NADPH + H+ (R01415, EC 1.3.1.2). Catalysed by dihydropyrimidine dehydrogenase (NADP+): 108204559.
5) (R)-5,6-Dihydrothymine <=> (R)-3-Ureidoisobutyrate. (R)-5,6-Dihydrothymine + H2O <=> (R)-3-Ureidoisobutyrate (R03055, EC 3.5.2.2). Catalysed by dihydropyrimidinase: 108196693.
6) (R)-3-Ureidoisobutyrate <=> (R)-3-Amino-2-methylpropanoate. (R)-3-Ureidoisobutyrate + H2O <=> (R)-3-Amino-2-methylpropanoate + CO2 + Ammonia (R04666, EC 3.5.1.6). Catalysed by beta-ureidopropionase: 108224577.

[Glyoxylate cycle (module M00012, complete in this genome)]
1) Acetyl-CoA + Oxaloacetate <=> Citrate. Reaction R00351 (108203007, 108214738), as in step 1 of module M00010.
2) Citrate <=> cis-Aconitate. Reaction R01325 (108222720, 108226901), as in step 2 of module M00010.
3) cis-Aconitate <=> Isocitrate. Reaction R01900 (108222720, 108226901), as in step 2 of module M00010.
4) Isocitrate <=> Glyoxylate. Isocitrate <=> Succinate + Glyoxylate (R00479, EC 4.1.3.1). Catalysed by isocitrate/methylisocitrate lyase: 108215541, 108223341, 108226213.
5) Acetyl-CoA + Glyoxylate <=> (S)-Malate. (S)-Malate + CoA <=> Acetyl-CoA + H2O + Glyoxylate (R00472, EC 2.3.3.9). Catalysed by malate synthase: 108220957.
6) (S)-Malate <=> Oxaloacetate. (S)-Malate + NAD+ <=> Oxaloacetate + NADH + H+ (R00342, EC 1.1.1.37). Catalysed by malate dehydrogenase: 108192605, 108193312, 108199904; malate dehydrogenase: 108192822, 108196463, 108210669, 108219659, 108223687, 108227345.

[C4-dicarboxylic acid cycle, NAD - malic enzyme type (module M00171, complete in this genome)]
1) Phosphoenolpyruvate <=> Oxaloacetate. Orthophosphate + Oxaloacetate <=> H2O + Phosphoenolpyruvate + CO2 (R00345, EC 4.1.1.31). Catalysed by phosphoenolpyruvate carboxylase: 108200258, 108217635, 108223042, 108227406.
2) Oxaloacetate <=> L-Aspartate. L-Aspartate + 2-Oxoglutarate <=> Oxaloacetate + L-Glutamate (R00355, EC 2.6.1.1). Catalysed by aspartate aminotransferase, chloroplastic: 108205030; aspartate aminotransferase, cytoplasmic: 108204943, 108214974; aspartate aminotransferase, mitochondrial: 108225092.
3) L-Aspartate <=> Oxaloacetate. Reaction R00355 (108205030, 108204943, 108214974, 108225092), as in step 2 of module M00171.
4) Oxaloacetate <=> (S)-Malate. Reaction R00342 (108192605, 108193312, 108199904, 108192822, 108196463, 108210669, 108219659, 108223687, 108227345), as in step 6 of module M00012.
5) (S)-Malate <=> Pyruvate. (S)-Malate + NAD+ <=> Pyruvate + CO2 + NADH + H+ (R00214, EC 1.1.1.39). Catalysed by malate dehydrogenase (decarboxylating): 108218849, 108218977.
6) Pyruvate <=> L-Alanine. L-Alanine + 2-Oxoglutarate <=> Pyruvate + L-Glutamate (R00258, EC 2.6.1.2). Catalysed by alanine transaminase: 108195943, 108222962; glutamate--glyoxylate aminotransferase: 108194271, 108202675, 108210226.
7) L-Alanine <=> Pyruvate. Reaction R00258 (108195943, 108222962, 108194271, 108202675, 108210226), as in step 6 of module M00171.
8) Pyruvate <=> Phosphoenolpyruvate. ATP + Pyruvate + Orthophosphate <=> AMP + Phosphoenolpyruvate + Diphosphate (R00206, EC 2.7.9.1). Catalysed by pyruvate, orthophosphate dikinase: 108196248.

[Pyrimidine deoxyribonucleotide biosynthesis, UDP => dTTP (module M00938, complete in this genome)]
1) UDP <=> dUDP. Reaction R02018 (108212642, 108214210, 108199407, 108210735), as in step 7 of module M00053.
2) dUDP <=> dUTP. Reaction R02331 (108194334, 108202474, 108202592, 108225192), as in step 8 of module M00053.
3) dUTP <=> dUMP. dUTP + H2O <=> dUMP + Diphosphate (R02100, EC 3.6.1.23). Catalysed by dUTP diphosphatase: 108226482, 108226625.
4) dUMP <=> dTMP. dUMP + 5,10-Methylenetetrahydrofolate <=> Dihydrofolate + dTMP (R02101, EC 2.1.1.45). Catalysed by dihydrofolate reductase / thymidylate synthase: 108193031, 108227144.
5) dTMP <=> dTDP. ATP + dTMP <=> ADP + dTDP (R02094, EC 2.7.4.9). Catalysed by dTMP kinase: 108197847, 108225060.
6) dTDP <=> dTTP. ATP + dTDP <=> ADP + dTTP (R02093, EC 2.7.4.6). Catalysed by nucleoside-diphosphate kinase: 108194334, 108202474, 108202592, 108225192.

[Guanine ribonucleotide biosynthesis, IMP => GDP,GTP (module M00050, complete in this genome)]
1) IMP <=> Xanthosine 5'-phosphate. IMP + NAD+ + H2O <=> Xanthosine 5'-phosphate + NADH + H+ (R01130, EC 1.1.1.205). Catalysed by IMP dehydrogenase: 108223638.
2) Xanthosine 5'-phosphate <=> GMP. ATP + Xanthosine 5'-phosphate + Ammonia <=> AMP + Diphosphate + GMP (R01230, EC 6.3.5.2). Catalysed by GMP synthase (glutamine-hydrolysing): 108205947, 108210210. Alternatively: ATP + Xanthosine 5'-phosphate + L-Glutamine + H2O <=> AMP + Diphosphate + GMP + L-Glutamate (R01231, EC 6.3.5.2). Catalysed by GMP synthase (glutamine-hydrolysing): 108205947, 108210210.
3) GMP <=> GDP. ATP + GMP <=> ADP + GDP (R00332, EC 2.7.4.8). Catalysed by guanylate kinase: 108219541, 108224736.
4) GDP <=> GTP. ATP + GDP <=> ADP + GTP (R00330, EC 2.7.4.6). Catalysed by nucleoside-diphosphate kinase: 108194334, 108202474, 108202592, 108225192.

[Pyrimidine ribonucleotide biosynthesis, UMP => UDP/UTP,CDP/CTP (module M00052, complete in this genome)]
1) UMP <=> UDP. ATP + UMP <=> ADP + UDP (R00158, EC 2.7.4.14, 2.7.4.22). Catalysed by uridylate kinase: 108205457; UMP-CMP kinase: 108193607, 108200466, 108219535, 108220395.
2) UDP <=> UTP. ATP + UDP <=> ADP + UTP (R00156, EC 2.7.4.6). Catalysed by nucleoside-diphosphate kinase: 108194334, 108202474, 108202592, 108225192.
3) UTP <=> CTP. ATP + UTP + Ammonia <=> ADP + Orthophosphate + CTP (R00571, EC 6.3.4.2). Catalysed by CTP synthase: 108202969, 108204979, 108214841, 108219974. Alternatively: ATP + UTP + L-Glutamine + H2O <=> ADP + Orthophosphate + CTP + L-Glutamate (R00573, EC 6.3.4.2). Catalysed by CTP synthase: 108202969, 108204979, 108214841, 108219974.
4) CTP <=> CDP. ATP + CDP <=> ADP + CTP (R00570, EC 2.7.4.6). Catalysed by nucleoside-diphosphate kinase: 108194334, 108202474, 108202592, 108225192.

[Flavanone biosynthesis, phenylalanine => naringenin (module M00137, complete in this genome)]
1) L-Phenylalanine <=> trans-Cinnamate. Reaction R00697 (108217754, 108223317, 108224761, 108227736), as in step 1 of module M00039.
2) trans-Cinnamate <=> 4-Coumarate. Reaction R02253 (108197548, 108223289), as in step 2 of module M00039.
3) 4-Coumarate <=> p-Coumaroyl-CoA. Reaction R01616 (108193188, 108193321, 108198861, 108204759, 108206420, 108223931, 108223993, 108227923), as in step 4 of module M00039.
4) p-Coumaroyl-CoA <=> Naringenin chalcone. p-Coumaroyl-CoA + 3 Malonyl-CoA <=> Naringenin chalcone + 4 CoA + 3 CO2 (R01613, EC 2.3.1.74). Catalysed by chalcone synthase: 108193697, 108196721, 108200622, 108202862, 108215973, 108220478, 108222896, 108222897, 108222898, 108223087.
5) Naringenin chalcone <=> Naringenin. Naringenin <=> Naringenin chalcone (R02446, EC 5.5.1.6). Catalysed by chalcone isomerase: 108197475, 108220831.

[Tyrosine degradation, tyrosine => homogentisate (module M00044, complete in this genome)]
1) L-Tyrosine <=> 3-(4-Hydroxyphenyl)pyruvate. L-Tyrosine + 2-Oxoglutarate <=> 3-(4-Hydroxyphenyl)pyruvate + L-Glutamate (R00734, EC 2.6.1.1, 2.6.1.5, 2.6.1.9). Catalysed by aspartate aminotransferase, chloroplastic: 108205030; tyrosine aminotransferase: 108205473, 108216623, 108224044, 108224339; histidinol-phosphate aminotransferase: 108197048; aspartate aminotransferase, cytoplasmic: 108204943, 108214974; aspartate aminotransferase, mitochondrial: 108225092; bifunctional aspartate aminotransferase and glutamate/aspartate-prephenate aminotransferase: 108204769.
2) 3-(4-Hydroxyphenyl)pyruvate <=> Homogentisate. 3-(4-Hydroxyphenyl)pyruvate + Oxygen <=> Homogentisate + CO2 (R02521, EC 1.13.11.27). Catalysed by 4-hydroxyphenylpyruvate dioxygenase: 108227785.
3) Homogentisate <=> 4-Maleylacetoacetate. Homogentisate + Oxygen <=> 4-Maleylacetoacetate (R02519, EC 1.13.11.5). Catalysed by homogentisate 1,2-dioxygenase: 108199911.
4) 4-Maleylacetoacetate <=> 4-Fumarylacetoacetate (R03181, EC 5.2.1.2). Catalysed by maleylacetoacetate isomerase: 108192985, 108192986, 108200492, 108204942.
5) 4-Fumarylacetoacetate <=> Acetoacetate + Fumarate. Acetoacetate + Fumarate <=> 4-Fumarylacetoacetate + H2O (R01364, EC 3.7.1.2). Catalysed by fumarylacetoacetase: 108197141.

[NAD biosynthesis, aspartate => quinolinate => NAD (module M00115, complete in this genome)]
1) L-Aspartate <=> Iminoaspartate. L-Aspartate + Oxygen <=> Iminoaspartate + Hydrogen peroxide (R00481, EC 1.4.3.16). Catalysed by L-aspartate oxidase: 108224835.
2) Iminoaspartate <=> Quinolinate. Quinolinate + 2 H2O + Orthophosphate <=> Iminoaspartate + Glycerone phosphate (R04292, EC 2.5.1.72). Catalysed by quinolinate synthase: 108209907.
3) Quinolinate <=> Nicotinate D-ribonucleotide. Nicotinate D-ribonucleotide + Diphosphate + CO2 <=> Quinolinate + 5-Phospho-alpha-D-ribose 1-diphosphate (R03348, EC 2.4.2.19). Catalysed by nicotinate-nucleotide pyrophosphorylase (carboxylating): 108196626.
4) Nicotinate D-ribonucleotide <=> Deamino-NAD+. ATP + Nicotinate D-ribonucleotide <=> Diphosphate + Deamino-NAD+ (R03005, EC 2.7.7.1, 2.7.7.18). Catalysed by nicotinamide mononucleotide adenylyltransferase: 108209361, 108216237.
5) Deamino-NAD+ <=> NAD+. ATP + Deamino-NAD+ + L-Glutamine + H2O <=> AMP + Diphosphate + NAD+ + L-Glutamate (R00257, EC 6.3.5.1). Catalysed by NAD+ synthase (glutamine-hydrolysing): 108209154.

[Coenzyme A biosynthesis, pantothenate => CoA (module M00120, complete in this genome)]
1) Pantothenate <=> D-4'-Phosphopantothenate. ATP + Pantothenate <=> ADP + D-4'-Phosphopantothenate (R03018, EC 2.7.1.33). Catalysed by type II pantothenate kinase: 108193552.
2) D-4'-Phosphopantothenate <=> (R)-4'-Phosphopantothenoyl-L-cysteine. ATP + D-4'-Phosphopantothenate + L-Cysteine <=> AMP + Diphosphate + (R)-4'-Phosphopantothenoyl-L-cysteine (R04230, EC 6.3.2.51). Catalysed by phosphopantothenate---cysteine ligase (ATP): 108199462, 108199557.
3) (R)-4'-Phosphopantothenoyl-L-cysteine <=> Pantetheine 4'-phosphate. (R)-4'-Phosphopantothenoyl-L-cysteine <=> Pantetheine 4'-phosphate + CO2 (R03269, EC 4.1.1.36). Catalysed by phosphopantothenoylcysteine decarboxylase: 108220932, 108224831.
4) Pantetheine 4'-phosphate <=> Dephospho-CoA. ATP + Pantetheine 4'-phosphate <=> Diphosphate + Dephospho-CoA (R03035, EC 2.7.7.3). Catalysed by pantetheine-phosphate adenylyltransferase: 108192565, 108194502.
5) Dephospho-CoA <=> CoA. ATP + Dephospho-CoA <=> ADP + CoA (R00130, EC 2.7.1.24). Catalysed by dephospho-CoA kinase: 108195844.

[Biotin biosynthesis, pimeloyl-ACP/CoA => biotin (module M00123, complete in this genome)]
1) Pimeloyl-[acyl-carrier protein] <=> 8-Amino-7-oxononanoate. Pimeloyl-[acyl-carrier protein] + L-Alanine <=> 8-Amino-7-oxononanoate + Acyl-carrier protein + CO2 (R10124, EC 2.3.1.47). Catalysed by 8-amino-7-oxononanoate synthase: 108224547.
2) New starting compound: Pimeloyl-CoA <=> 8-Amino-7-oxononanoate. Pimeloyl-CoA + L-Alanine <=> 8-Amino-7-oxononanoate + CoA + CO2 (R03210, EC 2.3.1.47). Catalysed by 8-amino-7-oxononanoate synthase: 108224547.
3) 8-Amino-7-oxononanoate <=> 7,8-Diaminononanoate. S-Adenosyl-L-methionine + 8-Amino-7-oxononanoate <=> S-Adenosyl-4-methylthio-2-oxobutanoate + 7,8-Diaminononanoate (R03231, EC 2.6.1.62). Catalysed by bifunctional dethiobiotin synthetase / spermidine---8-amino-7-oxononanoate transaminase: 108215280.
4) 7,8-Diaminononanoate <=> Dethiobiotin. ATP + 7,8-Diaminononanoate + CO2 <=> ADP + Orthophosphate + Dethiobiotin (R03182, EC 6.3.3.3). Catalysed by bifunctional dethiobiotin synthetase / spermidine---8-amino-7-oxononanoate transaminase: 108215280.
5) Dethiobiotin <=> Biotin. Dethiobiotin + Sulfur donor + 2 S-Adenosyl-L-methionine + 2 e- + 2 H+ <=> Biotin + 2 L-Methionine + 2 5'-Deoxyadenosine (R01078, EC 2.8.1.6). Catalysed by biotin synthase: 108202637.

[Sphingosine biosynthesis (module M00099, complete in this genome)]
1) Palmitoyl-CoA <=> 3-Dehydrosphinganine. Palmitoyl-CoA + L-Serine <=> 3-Dehydrosphinganine + CoA + CO2 (R01281, EC 2.3.1.50). Catalysed by serine palmitoyltransferase: 108193047, 108195378, 108214586, 108227782.
2) 3-Dehydrosphinganine <=> Sphinganine. Sphinganine + NADP+ <=> 3-Dehydrosphinganine + NADPH + H+ (R02978, EC 1.1.1.102). Catalysed by 3-dehydrosphinganine reductase: 108197234.
3) Sphinganine <=> Dihydroceramide. Acyl-CoA + Sphinganine <=> CoA + Dihydroceramide (R06517, EC 2.3.1.291, 2.3.1.297). Catalysed by very-long-chain ceramide synthase: 108199281, 108200316; ceramide synthase: 108200958.
4) Dihydroceramide <=> N-Acylsphingosine. Dihydroceramide + 2 Ferrocytochrome b5 + Oxygen + 2 H+ <=> N-Acylsphingosine + 2 Ferricytochrome b5 + 2 H2O (R06519, EC 1.14.19.17). Catalysed by sphingolipid 4-desaturase/C4-monooxygenase: 108206957.
5) N-Acylsphingosine <=> Sphingosine. N-Acylsphingosine + H2O <=> Fatty acid + Sphingosine (R01494, EC 3.5.1.23). Catalysed by neutral ceramidase: 108209383, 108222843.

[N-glycan precursor trimming (module M00073, complete in this genome)]
1) (Glc)3 (GlcNAc)2 (Man)9 (Asn)1 <=> (Glc)2 (GlcNAc)2 (Man)9 (Asn)1. H2O + G00009 <=> beta-D-Glucose + G00171 (R05979, EC 3.2.1.106). Catalysed by mannosyl-oligosaccharide glucosidase: 108198605, 108201839.
2) (Glc)2 (GlcNAc)2 (Man)9 (Asn)1 <=> (Glc)1 (GlcNAc)2 (Man)9 (Asn)1. H2O + G00171 <=> D-Glucose + G00010 (R05980, EC 3.2.1.207). Catalysed by mannosyl-oligosaccharide alpha-1,3-glucosidase: 108227518.
3) (Glc)1 (GlcNAc)2 (Man)9 (Asn)1 <=> (GlcNAc)2 (Man)9 (Asn)1. H2O + G00010 <=> D-Glucose + G00011 (R05981, EC 3.2.1.207). Catalysed by mannosyl-oligosaccharide alpha-1,3-glucosidase: 108227518.
4) (GlcNAc)2 (Man)9 (Asn)1 <=> (GlcNAc)2 (Man)8 (Asn)1. H2O + G00011 <=> D-Mannose + G10694 (R06722, EC 3.2.1.209). Catalysed by endoplasmic reticulum Man9GlcNAc2 1,2-alpha-mannosidase: 108209987.
5) (GlcNAc)2 (Man)8 (Asn)1 <=> (GlcNAc)2 (Man)5 (Asn)1. G10694 + 3 H2O <=> G00012 + 3 D-Mannose (R12479, EC 3.2.1.113). Catalysed by mannosyl-oligosaccharide alpha-1,2-mannosidase: 108223249, 108224247.

[Glycogen biosynthesis, glucose-1P => glycogen/starch (module M00854, complete in this genome)]
1) D-Glucose 1-phosphate <=> UDP-glucose. UTP + D-Glucose 1-phosphate <=> Diphosphate + UDP-glucose (R00289, EC 2.7.7.64, 2.7.7.9). Catalysed by UTP--glucose-1-phosphate uridylyltransferase: 108202942, 108204217, 108219069; UDP-sugar pyrophosphorylase: 108204601; UTP---glucose-1-phosphate uridylyltransferase: 108196083.
2) UDP-glucose <=> Amylose. UDP-glucose + Amylose <=> UDP + Amylose (R00292, EC 2.4.1.242). Catalysed by granule-bound starch synthase: 108209256.
3) From the substrate of step 1: D-Glucose 1-phosphate <=> ADP-glucose. ATP + D-Glucose 1-phosphate <=> Diphosphate + ADP-glucose (R00948, EC 2.7.7.27). Catalysed by glucose-1-phosphate adenylyltransferase: 108200223, 108202532, 108210611, 108219060, 108222456, 108224616, 108228012.
4) ADP-glucose <=> Amylose. ADP-glucose + Amylose <=> ADP + Amylose (R02421, EC 2.4.1.21, 2.4.1.242). Catalysed by starch synthase: 108199624, 108208701, 108209516, 108214090, 108227367; granule-bound starch synthase: 108209256.
5) Amylose <=> Starch (R02110, EC 2.4.1.18). Catalysed by 1,4-alpha-glucan branching enzyme: 108212093, 108218561, 108223235, 108223876.

[Molybdenum cofactor biosynthesis, GTP => molybdenum cofactor (module M00880, complete in this genome)]
1) GTP <=> (8S)-3',8-Cyclo-7,8-dihydroguanosine 5'-triphosphate. GTP + S-Adenosyl-L-methionine + Reduced acceptor <=> (8S)-3',8-Cyclo-7,8-dihydroguanosine 5'-triphosphate + 5'-Deoxyadenosine + L-Methionine + Acceptor (R09394, EC 4.1.99.22). Catalysed by GTP 3',8-cyclase: 108205164.
2) (8S)-3',8-Cyclo-7,8-dihydroguanosine 5'-triphosphate <=> Precursor Z. (8S)-3',8-Cyclo-7,8-dihydroguanosine 5'-triphosphate + H2O <=> Precursor Z + Diphosphate (R11372, EC 4.6.1.17). Catalysed by cyclic pyranopterin monophosphate synthase: 108228169.
3) Precursor Z <=> Molybdopterin. Precursor Z + 2 Thiocarboxy-[sulfur-carrier protein] <=> Molybdopterin + 2 Sulfur-carrier protein (R09395, EC 2.8.1.12). Catalysed by molybdopterin synthase catalytic subunit: 108211844.
4) Molybdopterin <=> Adenylated molybdopterin. ATP + Molybdopterin <=> Diphosphate + Adenylated molybdopterin (R09726, EC 2.7.7.75). Catalysed by gephyrin: 108204916.
5) Adenylated molybdopterin <=> Molybdoenzyme molybdenum cofactor. Adenylated molybdopterin + Molybdate <=> Molybdoenzyme molybdenum cofactor + AMP + H2O (R09735, EC 2.10.1.1). Catalysed by gephyrin: 108204916.

[Adenine ribonucleotide biosynthesis, IMP => ADP,ATP (module M00049, complete in this genome)]
1) IMP <=> N6-(1,2-Dicarboxyethyl)-AMP. GTP + IMP + L-Aspartate <=> GDP + Orthophosphate + N6-(1,2-Dicarboxyethyl)-AMP (R01135, EC 6.3.4.4). Catalysed by adenylosuccinate synthase: 108215701, 108223669.
2) N6-(1,2-Dicarboxyethyl)-AMP <=> AMP. N6-(1,2-Dicarboxyethyl)-AMP <=> Fumarate + AMP (R01083, EC 4.3.2.2). Catalysed by adenylosuccinate lyase: 108215025.
3) AMP <=> ADP. ATP + AMP <=> 2 ADP (R00127, EC 2.7.4.3). Catalysed by adenylate kinase: 108196419, 108200417, 108209536, 108215291, 108215986, 108216338, 108223145; adenylate kinase: 108206501.
4) ADP <=> ATP. ATP + NDP <=> ADP + Nucleoside triphosphate (R00331, EC 2.7.4.6). Catalysed by nucleoside-diphosphate kinase: 108194334, 108202474, 108202592, 108225192.

[Abscisic acid biosynthesis, plants, 9'-cis-neoxanthin/9-cis-violaxanthin => abscisic acid (module M00372, complete in this genome)]
1) 9'-cis-Neoxanthin <=> Xanthoxin. 9'-cis-Neoxanthin + Oxygen <=> Xanthoxin + C25-Allenic-apo-aldehyde (R06952, EC 1.13.11.51). Catalysed by 9-cis-epoxycarotenoid dioxygenase: 108196216, 108198628, 108203135, 108208230, 108216136, 108220121, 108220601, 108221345, 108226639.
2) New starting compound: 9-cis-Violaxanthin <=> Xanthoxin. 9-cis-Violaxanthin + Oxygen <=> Xanthoxin + C25-Epoxy-apo-aldehyde (R06953, EC 1.13.11.51). Catalysed by 9-cis-epoxycarotenoid dioxygenase: 108196216, 108198628, 108203135, 108208230, 108216136, 108220121, 108220601, 108221345, 108226639.
3) Xanthoxin <=> Abscisic aldehyde. Xanthoxin + NAD+ <=> Abscisic aldehyde + NADH + H+ (R06954, EC 1.1.1.288). Catalysed by xanthoxin dehydrogenase: 108206649.
4) Abscisic aldehyde <=> Abscisate. Abscisic aldehyde + H2O + Oxygen <=> Abscisate + Hydrogen peroxide (R06957, EC 1.2.3.14). Catalysed by abscisic-aldehyde oxidase: 108201744, 108227368.

[C4-dicarboxylic acid cycle, NADP - malic enzyme type (module M00172, complete in this genome)]
1) Phosphoenolpyruvate <=> Oxaloacetate. Reaction R00345 (108200258, 108217635, 108223042, 108227406), as in step 1 of module M00171.
2) Oxaloacetate <=> (S)-Malate. (S)-Malate + NADP+ <=> Oxaloacetate + NADPH + H+ (R00343, EC 1.1.1.82). Catalysed by malate dehydrogenase (NADP+): 108210185.
3) (S)-Malate <=> Pyruvate + CO2. (S)-Malate + NADP+ <=> Pyruvate + CO2 + NADPH + H+ (R00216, EC 1.1.1.40). Catalysed by malate dehydrogenase (oxaloacetate-decarboxylating)(NADP+): 108193605, 108199556, 108205252, 108209084, 108221560, 108223231, 108227567.
4) Pyruvate <=> Phosphoenolpyruvate. Reaction R00206 (108196248), as in step 8 of module M00171.

[Glycine cleavage system (module M00621, complete in this genome)]
1) Glycine + Lipoylprotein <=> [Protein]-S8-aminomethyldihydrolipoyllysine + CO2 (R03425, EC 1.4.4.2). Catalysed by glycine cleavage system P protein (glycine dehydrogenase): 108202978.
2) [Protein]-S8-aminomethyldihydrolipoyllysine + Tetrahydrofolate <=> Dihydrolipoylprotein + 5,10-Methylenetetrahydrofolate + Ammonia (R04125, EC 2.1.2.10). Catalysed by glycine cleavage system T protein (aminomethyltransferase): 108209764.
3) Dihydrolipoylprotein <=> Lipoylprotein. Dihydrolipoylprotein + NAD+ <=> Lipoylprotein + NADH + H+ (R03815, EC 1.8.1.4). Catalysed by dihydrolipoyl dehydrogenase: 108196399, 108199809, 108202449, 108205046.
4) From the substrate of step 2: Glycine + Tetrahydrofolate <=> Ammonia + 5,10-Methylenetetrahydrofolate. Reaction R01221 (108202978, 108196399, 108199809, 108202449, 108205046, 108209764, 108206270, 108206455, 108206709, 108207247), as in step 10 of module M00532.

[Leucine biosynthesis, 2-oxoisovalerate => 2-oxoisocaproate (module M00432, complete in this genome)]
1) 3-Methyl-2-oxobutanoic acid + Acetyl-CoA <=> alpha-Isopropylmalate. alpha-Isopropylmalate + CoA <=> Acetyl-CoA + 3-Methyl-2-oxobutanoic acid + H2O (R01213, EC 2.3.3.13). Catalysed by 2-isopropylmalate synthase: 108196326.
2) alpha-Isopropylmalate => (2R,3S)-3-Isopropylmalate. alpha-Isopropylmalate <=> 2-Isopropylmaleate + H2O (R03968, EC 4.2.1.33). Catalysed by 3-isopropylmalate/(R)-2-methylmalate dehydratase large subunit: 108196771, 108199508; 3-isopropylmalate/(R)-2-methylmalate dehydratase small subunit: 108204989, 108210282. Then: (2R,3S)-3-Isopropylmalate <=> 2-Isopropylmaleate + H2O (R04001, EC 4.2.1.33). Catalysed by 3-isopropylmalate/(R)-2-methylmalate dehydratase large subunit: 108196771, 108199508; 3-isopropylmalate/(R)-2-methylmalate dehydratase small subunit: 108204989, 108210282.
3) (2R,3S)-3-Isopropylmalate <=> 4-Methyl-2-oxopentanoate. (2R,3S)-3-Isopropylmalate + NAD+ <=> (2S)-2-Isopropyl-3-oxosuccinate + NADH + H+ (R04426, EC 1.1.1.85). Catalysed by 3-isopropylmalate dehydrogenase: 108193049. Then: 4-Methyl-2-oxopentanoate + CO2 <=> (2S)-2-Isopropyl-3-oxosuccinate (R01652). Non-enzymatic.
